Glutamate Metabolism in Escherichia coli str. K-12 substr. MG1655
Subsystem of iteration2_140601_ijo1366_reduced (dmccloskey/SBaaS), a genome-scale metabolic model of Escherichia coli str. K-12 substr. MG1655. It holds 6 reactions and 11 genes.

1. glutaminase, EC 1.4.1.13, 1.4.7.1, 3.5.1.2
   L-Glutamine + H2O => Ammonium + L-Glutamate  (periplasm)
   Genes: ansB Closed in the default model.

2. glutamine synthetase, EC 6.3.1.2
   ATP + Ammonium + L-Glutamate => H+ + Phosphate + ADP + L-Glutamine  (cytoplasm)
   Genes: glnA or puuA

3. glutaminase, EC 1.4.1.13, 1.4.7.1, 3.5.1.2
   H2O + L-Glutamine => L-Glutamate + Ammonium  (cytoplasm)
   Genes: pabB or glsA or glsB

4. Glutamate Decarboxylase, EC 4.1.1.15
   H+ + L-Glutamate => CO2 + 4-Aminobutanoate  (cytoplasm)
   Genes: gadA or gadB

5. glutamate dehydrogenase (NADP), EC 1.4.1.13, 1.4.1.3, 1.4.1.4
   NADP+ + L-Glutamate + H2O => NADPH + H+ + Ammonium + 2-Oxoglutarate  (cytoplasm)
   Genes: gdhA Closed in the default model.

6. glutamate synthase (NADPH), EC 1.4.1.13
   H+ + NADPH + L-Glutamine + 2-Oxoglutarate => NADP+ + 2 L-Glutamate  (cytoplasm)
   Genes: gltB and gltD

Genes: glnA, puuA, gadA, gadB, gdhA, pabB, glsA, glsB, ansB, gltB, gltD